Pathway: Histidine metabolism - Candidatus Tremblaya princeps PCIT
KEGG pathway tpn00340
Organism: Candidatus Tremblaya princeps PCIT (Prokaryotes > Bacteria > Betaproteobacteria > Tremblayella)
Projected from a reference pathway through KEGG orthologs, so not all of it need apply to this organism.
Only part of this genome's gene assignments is listed here.
Class: Metabolism > Amino acid metabolism

[Histidine biosynthesis, PRPP => histidine (module M00026, partly present)]
1) 5-Phospho-alpha-D-ribose 1-diphosphate <=> 1-(5-Phospho-D-ribosyl)-ATP. 1-(5-Phospho-D-ribosyl)-ATP + Diphosphate <=> ATP + 5-Phospho-alpha-D-ribose 1-diphosphate (R01071, EC 2.4.2.17). Catalysed by ATP phosphoribosyltransferase: hisG (TPPCIT_105).
2) 1-(5-Phospho-D-ribosyl)-ATP => Phosphoribosyl-AMP. 1-(5-Phospho-D-ribosyl)-ATP + H2O <=> Phosphoribosyl-AMP + Diphosphate (R04035, EC 3.6.1.31). Catalysed by phosphoribosyl-AMP cyclohydrolase / phosphoribosyl-ATP pyrophosphohydrolase: hisI (TPPCIT_100).
3) Phosphoribosyl-AMP => 5-(5-Phospho-D-ribosylaminoformimino)-1-(5-phosphoribosyl)-imidazole-4-carboxamide. Phosphoribosyl-AMP + H2O <=> 5-(5-Phospho-D-ribosylaminoformimino)-1-(5-phosphoribosyl)-imidazole-4-carboxamide (R04037, EC 3.5.4.19). Catalysed by phosphoribosyl-AMP cyclohydrolase / phosphoribosyl-ATP pyrophosphohydrolase: hisI.
4) 5-(5-Phospho-D-ribosylaminoformimino)-1-(5-phosphoribosyl)-imidazole-4-carboxamide <=> N-(5'-Phospho-D-1'-ribulosylformimino)-5-amino-1-(5''-phospho-D-ribosyl)-4-imidazolecarboxamide (R04640, EC 5.3.1.16). Catalysed by phosphoribosylformimino-5-aminoimidazole carboxamide ribotide isomerase: hisA (TPPCIT_102).
5) N-(5'-Phospho-D-1'-ribulosylformimino)-5-amino-1-(5''-phospho-D-ribosyl)-4-imidazolecarboxamide => D-erythro-1-(Imidazol-4-yl)glycerol 3-phosphate. N-(5'-Phospho-D-1'-ribulosylformimino)-5-amino-1-(5''-phospho-D-ribosyl)-4-imidazolecarboxamide + L-Glutamine <=> D-erythro-1-(Imidazol-4-yl)glycerol 3-phosphate + 1-(5'-Phosphoribosyl)-5-amino-4-imidazolecarboxamide + L-Glutamate (R04558, EC 4.3.2.10). Catalysed by imidazole glycerol-phosphate synthase subunit HisF: hisF (TPPCIT_101); imidazole glycerol-phosphate synthase subunit HisH: hisH (TPPCIT_103).
6) D-erythro-1-(Imidazol-4-yl)glycerol 3-phosphate => 3-(Imidazol-4-yl)-2-oxopropyl phosphate. D-erythro-1-(Imidazol-4-yl)glycerol 3-phosphate <=> 3-(Imidazol-4-yl)-2-oxopropyl phosphate + H2O (R03457, EC 4.2.1.19). Catalysed by imidazoleglycerol-phosphate dehydratase: hisB (TPPCIT_104).
7) 3-(Imidazol-4-yl)-2-oxopropyl phosphate <=> L-Histidinol phosphate. Reaction R03243.
8) L-Histidinol phosphate => L-Histidinol. Reaction R03013.
9) L-Histidinol => L-Histidinal. Reaction R03012.
10) L-Histidinal => L-Histidine. Reaction R01163.
